One subsystem of AGORA2 Corynebacterium accolens AH4003, a genome-scale metabolic model of Corynebacterium accolens AH4003, version 2.01: 4 reactions and 5 genes.

1. Adenine Phosphoribosyltransferase, EC 2.4.2.7, 2.4.2.8
   Adenine + 5-Phospho-alpha-D-ribose 1-diphosphate => AMP + Diphosphate  (cytosol)
   Genes: COM45_RS06625
   Rhea 16612; KEGG R00190; MetaNetX MNXR95482

2. Guanine Phosphoribosyltransferase, EC 2.4.2.22, 2.4.2.7, 2.4.2.8
   Guanine + 5-Phospho-alpha-D-ribose 1-diphosphate => GMP + Diphosphate  (cytosol)
   Genes: COM45_RS08575 or COM45_RS05690
   Rhea 25427; KEGG R01229; MetaNetX MNXR100409

3. Hypoxanthine Phosphoribosyltransferase (Hypoxanthine), EC 2.4.2.8
   Hypoxanthine + 5-Phospho-alpha-D-ribose 1-diphosphate => IMP + Diphosphate  (cytosol)
   Genes: COM45_RS08575
   Rhea 17976; KEGG R01132; MetaNetX MNXR100752

4. uracil phosphoribosyltransferase, EC 2.4.2.9
   5-Phospho-alpha-D-ribose 1-diphosphate + uracil => Diphosphate + UMP  (cytosol)
   Genes: (COM45_RS03800 or COM45_RS11610) and COM45_RS11610
   KEGG R00966; MetaNetX MNXR105142

Subsystem: Nucleotide salvage pathway